One subsystem of scoGEM_before_transporter_addition (Sco-GEM), a genome-scale metabolic model of Streptomyces coelicolor A3(2): 18 reactions and 13 genes.
The model file names no subsystems; reactions are grouped by the subsystem or pathway that their identifiers have in BiGG, VMH, KEGG or MetaCyc, so a group may be only a fragment of its pathway.

reaction | equation | compartment | EC | gene rule | PMID
2',3'-cyclic-nucleotide phosphodiesterase (AMP) | 2',3'-Cyclic AMP + H2O → 3'-AMP + H+ | extracellular | 3.1.4.16 | SCO2015 | -
3'-nucleotidase (AMP) | 3'-AMP + H2O → Adenosine + Phosphate | extracellular | 3.1.3.6 | SCO2015 | -
2',3'-cyclic-nucleotide phosphodiesterase (GMP) | 2',3'-Cyclic GMP + H2O → 3'-GMP + H+ | extracellular | 3.1.4.16 | SCO2015 | -
3'-nucleotidase (GMP) | 3'-GMP + H2O → Guanosine + Phosphate | extracellular | 3.1.3.6 | SCO2015 | -
Adenine phosphoribosyltransferase | 5-Amino-4-imidazolecarboxyamide + 5-Phospho-alpha-D-ribose 1-diphosphate → 5-Amino-1-(5-Phospho-D-ribosyl)imidazole-4-carboxamide + Diphosphate | cytoplasm | 2.4.2.7 | SCO1514 | -
APS:ATP adenylyltransferase | Adenosine 5'-phosphosulfate + ATP → 5',5'''-diadenosinetetraphosphate + Sulfate | cytoplasm | 2.7.7.53 | SCO1530 | -
allantoicase | Allantoate + H2O ⇌ (-)-Ureidoglycolate + Urea | cytoplasm | 3.5.3.4 | SCO6248 | -
ureidoglycolate urea-lyase;ureidoglycolate lyase | (-)-Ureidoglycolate ⇌ Glyoxylate + Urea | cytoplasm | 4.3.2.3 | SCO0346 or SCO2850 | -
guanylate kinase (GMP:ATP, irreversible) | ATP + GMP ⇌ ADP + GDP | cytoplasm | 2.7.4.8 | SCO1479 | -
guanosine nucleosidase;guanosine deaminase | Guanosine + H2O → Guanine + D-Ribose | cytoplasm | 3.2.2.1 | SCO3779 | -
nucleoside-diphosphate kinase (ATP:IDP) | ATP + IDP ⇌ ADP + ITP | cytoplasm | 2.7.4.6 | SCO2612 | -
5'-nucleotidase (XMP) | H2O + Xanthosine 5'-phosphate ⇌ Phosphate + Xanthosine | extracellular | 3.1.3.5 | SCO4152 | -
5'-nucleotidase (IMP) | H2O + IMP ⇌ Inosine + Phosphate | extracellular | 3.1.3.5 | SCO4152 | -
5'-nucleotidase (dAMP) | dAMP + H2O → Deoxyadenosine + Phosphate | extracellular | 3.1.3.5 | SCO4152 | -
5'-nucleotidase (dGMP) | dGMP + H2O → Deoxyguanosine + Phosphate | extracellular | 3.1.3.5 | SCO4152 | -
Ureidoglycine aminohydrolase | H2O + (S)-Ureidoglycine → Ammonium + (-)-Ureidoglycolate | cytoplasm | 3.5.3.9 | - | -
urate:oxygen oxidoreductase | 5-Hydroxyisourate + Hydrogen peroxide → H2O + O2 + Urate | cytoplasm | 1.7.3.3 | SCO6211 | -
allantoin transport in via proton symport | Allantoin [extracellular] + H+ [extracellular] ⇌ Allantoin [cytoplasm] + H+ [cytoplasm] | several | - | SCO6417 or SCO7500 | -

Genes: SCO2015, SCO1514, SCO1530, SCO6248, SCO1479, SCO3779, SCO2612, SCO4152, SCO0346, SCO2850, SCO6211, SCO6417, SCO7500

Subsystem: Purine metabolism